N-glycan degradation in Escherichia coli 3431
Subsystem of AGORA2 Escherichia coli 3431, a genome-scale metabolic model of Escherichia coli 3431, version 2.01. It holds 7 reactions and 8 genes.

1. CMP-N-acetylneuraminate:alpha-N-acetylneuraminyl-2,3-beta-D-galactoside alpha-2,8-N-acetylneuraminyltransferase (ANANBGANANT)
   CMP-N-acetyl-beta-neuraminate(2-) + alpha-N-acetylneuraminosyl-(2->3)-beta-D-galactosyl-(1->4)-beta-D-glucosylceramide(1-) <-> CMP + GD3 + H+  (cytosol)
   Genes: WP_000347240.1 or EC3431_RS09090

2. CMP-N-acetylneuraminate:alpha-N-acetylneuraminyl-2,3-beta-D-galactoside alpha-2,8-N-acetylneuraminyltransferase (ANANGAANT)
   alpha-N-Acetylneuraminyl-2,3-beta-D-galactosyl-R + CMP-N-acetyl-beta-neuraminate(2-) <-> alpha-N-Acetylneuraminyl-2,8-alpha-N-acetylneuraminyl-2,3-beta-D- galactosyl-R + CMP + H+  (cytosol)
   Genes: WP_000347240.1 or EC3431_RS09090

3. Acylneuraminyl hydrolase (ANH)
   N-acetylneuraminate + GT1b <-> GQ1 + H2O  (cytosol)
   Genes: WP_000871482.1

4. Acylneuraminyl hydrolase (ANMNLH)
   N-acetylneuraminate + D-galactosyl-N-acylsphingosine + H+ <-> N-Acetylneuraminyl-Galactosylceramide + H2O  (cytosol)
   Genes: WP_000871482.1

5. beta-L-galactose-1-phosphate phosphohydrolase (BGALPPH)
   D-galactopyranose 1-phosphate + H2O <-> L-Galactose + phosphate  (cytosol)
   Genes: WP_001299673.1

6. D-Galactosyl-N-acetyl-D-galactosaminyl-(N-acetylneuraminyl)-D- galactosyl-D-glucosylceramide galactohydrolase (GAGDGGCGH)
   ganglioside GM1 + H2O <-> N-Acetyl-D-galactosaminyl-1,4-beta-N-acetylneuraminyl-2,3-alpha-D- galactosyl-1,4-beta-D-glucosylceramide + D-Galactose  (cytosol)
   Genes: EC3431_RS08915 or WP_000177906.1

7. UDP-alpha-D-galactose:D-galactosyl-(1->4)-beta-D-glucosyl-R 3-beta-galactosyltransferase (GALGGT)
   D-Galactosyl-1,4-beta-D-glucosyl-R + UDP-D-galactose(2-) <-> D-Galactosyl-1,3-beta-D-galactosyl-1,4-beta-D-glucosyl-R + H+ + UDP  (cytosol)
   Genes: EC3431_RS07915 or WP_000139654.1